bin35.mdl (vicru93/Community-scale-metabolic-modelling-in-AD): Alanine, aspartate and glutamate metabolism
Organism: an organism or community that the file does not name
13 reactions and 47 genes.
The model file names no subsystems; reactions are grouped by the subsystem or pathway that their identifiers have in BiGG, VMH, KEGG or MetaCyc, so a group may be only a fragment of its pathway.

1. L-Aspartate:ammonia ligase (AMP-forming), EC 6.3.5.4, 6.3.1.1
   ATP + NH3 + L-Aspartate → PPi + AMP + 2 H+ + L-Asparagine  (cytosol)
   Genes: bin35.fa_assembly.RAST.CDS.1213_mRNA and bin35.fa_assembly.RAST.CDS.1213

2. aspartate racemase, EC 5.1.1.13
   L-Aspartate ⇌ D-Aspartate  (cytosol)
   Genes: bin35.fa_assembly.RAST.CDS.1310_mRNA and bin35.fa_assembly.RAST.CDS.1310 and bin35.fa_assembly.RAST.CDS.1841 and bin35.fa_assembly.RAST.CDS.1841_mRNA

3. Carbon-dioxide:ammonia ligase (ADP-forming,carbamate-phosphorylating), EC 6.3.4.16
   H2O + 2 ATP + CO2 + NH3 → 2 ADP + Phosphate + 3 H+ + Carbamoylphosphate  (cytosol)
   Genes: bin35.fa_assembly.RAST.CDS.2426_mRNA and bin35.fa_assembly.RAST.CDS.2426

4. L-Citrulline:L-aspartate ligase (AMP-forming), EC 6.3.4.5
   ATP + L-Aspartate + Citrulline → PPi + AMP + 2 H+ + L-Argininosuccinate  (cytosol)
   Genes: bin35.fa_assembly.RAST.CDS.645 and bin35.fa_assembly.RAST.CDS.645_mRNA

5. 2-(Nomega-L-arginino)succinate arginine-lyase (fumarate-forming), EC 4.3.2.1
   L-Argininosuccinate ⇌ L-Arginine + Fumarate  (cytosol)
   Genes: bin35.fa_assembly.RAST.CDS.644 and bin35.fa_assembly.RAST.CDS.644_mRNA

6. L-aspartate:L-glutamine amido-ligase (AMP-forming), EC 6.3.5.4
   H2O + ATP + L-Aspartate + L-Glutamine → PPi + AMP + L-Glutamate + 2 H+ + L-Asparagine  (cytosol)
   Genes: (bin35.fa_assembly.RAST.CDS.1484 and bin35.fa_assembly.RAST.CDS.1877_mRNA and bin35.fa_assembly.RAST.CDS.167_mRNA and bin35.fa_assembly.RAST.CDS.167 and bin35.fa_assembly.RAST.CDS.1877 and bin35.fa_assembly.RAST.CDS.1484_mRNA) or bin35.fa_assembly.RAST.CDS.1311

7. L-Alanine:2-oxoglutarate aminotransferase, EC 2.6.1.2
   2-Oxoglutarate + L-Alanine ⇌ Pyruvate + L-Glutamate  (cytosol)
   Genes: bin35.fa_assembly.RAST.CDS.70 and bin35.fa_assembly.RAST.CDS.70_mRNA

8. L-glutamine:D-fructose-6-phosphate isomerase (deaminating), EC 2.6.1.16
   L-Glutamine + D-fructose-6-phosphate ⇌ L-Glutamate + D-Glucosamine phosphate  (cytosol)
   Genes: bin35.fa_assembly.RAST.CDS.1483_mRNA and bin35.fa_assembly.RAST.CDS.1483

9. L-Glutamate:ammonia ligase (ADP-forming), EC 6.3.1.2
   ATP + NH3 + L-Glutamate → ADP + Phosphate + L-Glutamine + H+  (cytosol)
   Genes: (bin35.fa_assembly.RAST.CDS.166 and bin35.fa_assembly.RAST.CDS.2418 and bin35.fa_assembly.RAST.CDS.2418_mRNA and bin35.fa_assembly.RAST.CDS.166_mRNA) or (bin35.fa_assembly.RAST.CDS.2424 and bin35.fa_assembly.RAST.CDS.2424_mRNA)

10. L-Glutamine amidohydrolase, EC 3.5.1.38, 6.3.5.4, 6.3.5.5, 3.5.1.2
   H2O + L-Glutamine → NH3 + L-Glutamate  (cytosol)
   Genes: bin35.fa_assembly.RAST.CDS.1073 and bin35.fa_assembly.RAST.CDS.2128_mRNA and bin35.fa_assembly.RAST.CDS.2431 and bin35.fa_assembly.RAST.CDS.1450 and bin35.fa_assembly.RAST.CDS.1450_mRNA and bin35.fa_assembly.RAST.CDS.1072_mRNA and bin35.fa_assembly.RAST.CDS.2431_mRNA and bin35.fa_assembly.RAST.CDS.1073_mRNA and bin35.fa_assembly.RAST.CDS.2128 and bin35.fa_assembly.RAST.CDS.1072

11. L-Glutamate:NADP+ oxidoreductase (deaminating), EC 1.4.1.3, 1.4.1.4
   H2O + NADP + L-Glutamate ⇌ NADPH + NH3 + 2-Oxoglutarate + H+  (cytosol)
   Genes: (bin35.fa_assembly.RAST.CDS.1816_mRNA and bin35.fa_assembly.RAST.CDS.1816) or (bin35.fa_assembly.RAST.CDS.2233 and bin35.fa_assembly.RAST.CDS.2233_mRNA) or (bin35.fa_assembly.RAST.CDS.2420_mRNA and bin35.fa_assembly.RAST.CDS.2420)

12. L-Aspartate:2-oxoglutarate aminotransferase, EC 2.6.1.1
   2-Oxoglutarate + L-Aspartate ⇌ L-Glutamate + Oxaloacetate  (cytosol)
   Genes: bin35.fa_assembly.RAST.CDS.940_mRNA and bin35.fa_assembly.RAST.CDS.940

13. L-Glutamate:NADP+ oxidoreductase (transaminating), EC 1.4.1.13
   NADP + 2 L-Glutamate ⇌ NADPH + 2-Oxoglutarate + L-Glutamine + H+  (cytosol)
   Genes: bin35.fa_assembly.RAST.CDS.2420_mRNA and bin35.fa_assembly.RAST.CDS.2233 and bin35.fa_assembly.RAST.CDS.2233_mRNA and bin35.fa_assembly.RAST.CDS.2420

Genes: bin35.fa_assembly.RAST.CDS.1484, bin35.fa_assembly.RAST.CDS.1877_mRNA, bin35.fa_assembly.RAST.CDS.167_mRNA, bin35.fa_assembly.RAST.CDS.167, bin35.fa_assembly.RAST.CDS.1877, bin35.fa_assembly.RAST.CDS.1484_mRNA, bin35.fa_assembly.RAST.CDS.1311, bin35.fa_assembly.RAST.CDS.70, bin35.fa_assembly.RAST.CDS.70_mRNA, bin35.fa_assembly.RAST.CDS.644, bin35.fa_assembly.RAST.CDS.644_mRNA, bin35.fa_assembly.RAST.CDS.1213_mRNA, bin35.fa_assembly.RAST.CDS.1213, bin35.fa_assembly.RAST.CDS.1483_mRNA, bin35.fa_assembly.RAST.CDS.1483, bin35.fa_assembly.RAST.CDS.1310_mRNA, bin35.fa_assembly.RAST.CDS.1310, bin35.fa_assembly.RAST.CDS.1841, bin35.fa_assembly.RAST.CDS.1841_mRNA, bin35.fa_assembly.RAST.CDS.166, bin35.fa_assembly.RAST.CDS.2418, bin35.fa_assembly.RAST.CDS.2418_mRNA, bin35.fa_assembly.RAST.CDS.166_mRNA, bin35.fa_assembly.RAST.CDS.2424, bin35.fa_assembly.RAST.CDS.2424_mRNA, bin35.fa_assembly.RAST.CDS.2426_mRNA, bin35.fa_assembly.RAST.CDS.2426, bin35.fa_assembly.RAST.CDS.1073, bin35.fa_assembly.RAST.CDS.2128_mRNA, bin35.fa_assembly.RAST.CDS.2431, bin35.fa_assembly.RAST.CDS.1450, bin35.fa_assembly.RAST.CDS.1450_mRNA, bin35.fa_assembly.RAST.CDS.1072_mRNA, bin35.fa_assembly.RAST.CDS.2431_mRNA, bin35.fa_assembly.RAST.CDS.1073_mRNA, bin35.fa_assembly.RAST.CDS.2128, bin35.fa_assembly.RAST.CDS.1072, bin35.fa_assembly.RAST.CDS.1816_mRNA, bin35.fa_assembly.RAST.CDS.1816, bin35.fa_assembly.RAST.CDS.2233, bin35.fa_assembly.RAST.CDS.2233_mRNA, bin35.fa_assembly.RAST.CDS.2420_mRNA, bin35.fa_assembly.RAST.CDS.2420, bin35.fa_assembly.RAST.CDS.940_mRNA, bin35.fa_assembly.RAST.CDS.940, bin35.fa_assembly.RAST.CDS.645, bin35.fa_assembly.RAST.CDS.645_mRNA